Cholesterol biosynthesis 1 (Bloch pathway) in Homo sapiens
Subsystem of blankName (saracardoso/Metabolic_Models), a genome-scale metabolic model of Homo sapiens. It holds 27 reactions and 21 genes.

- 2 H+ + HMG-CoA + 2 NADPH -> (R)-mevalonate + CoA + 2 NADP+ in the cytosol. MAR01440 (EC 1.1.1.34), encoded by HMGCR. PMID 10698924, 11108725, 12454262, 3745272, 3883347.
- (R)-mevalonate + ATP -> (R)-5-phosphomevalonate + ADP + H+ in the cytosol. MAR01445 (EC 2.7.1.36), encoded by MVK. PMID 1377680, 14730012, 11108725, 11111075, 12121718, 14730012, 17180682, 7904598.
- (R)-5-diphosphomevalonate + ADP <-> (R)-5-phosphomevalonate + ATP in the cytosol. MAR01448 (EC 2.7.4.2), encoded by PMVK. PMID 16519518, 14729858, 10191291, 11108725, 12121718, 14729858, 17180682, 8663599.
- isopentenyl-pPP -> dimethylallyl-PP in the cytosol. MAR01454 (EC 5.3.3.2), encoded by IDI1 or IDI2. PMID 8806705, 11108725, 12121718, 17180682, 8806705.
- PPi + presqualene-PP <-> 2 farnesyl-PP in the cytosol. MAR01465 (EC 2.5.1.21), encoded by FDFT1. PMID 10896663, 11108725, 1527001, 17180682, 7864626, 8509416.
- H+ + NADPH + presqualene-PP -> NADP+ + PPi + squalene in the cytosol. MAR01467 (EC 2.5.1.21), encoded by FDFT1. PMID 10896663, 10449533, 1527001, 7864626, 8509416.
- H+ + NADPH + O2 + squalene -> H2O + NADP+ + squalene 2,3-oxide in the cytosol. MAR01470 (EC 1.14.13.132), encoded by SQLE. PMID 10666321, 10484604, 10666321, 11108725, 7946524, 8993542.
- squalene 2,3-oxide -> lanosterol in the cytosol. MAR01473 (EC 5.4.99.7), encoded by LSS. PMID 8593458, 5918048, 10484604, 11108725, 7639730, 7946524, 8993542.
- H+ + lanosterol + NADPH + O2 -> 4,4-dimethyl-14alpha-hydroxymethyl-5alpha-cholesta-8,24-dien-3beta-ol + H2O + NADP+ in the cytosol. MAR01477 (EC 1.14.13.70), encoded by CYP51A1. Closed in the default model.
- 4,4-dimethyl-14alpha-hydroxymethyl-5alpha-cholesta-8,24-dien-3beta-ol + H+ + NADPH + O2 -> 4,4-dimethyl-14alpha-formyl-5alpha-cholesta-8,24-dien-3beta-ol + 2 H2O + NADP+ in the cytosol. MAR01478 (EC 1.14.13.70), encoded by CYP51A1. Closed in the default model.
- 4,4-dimethyl-14alpha-formyl-5alpha-cholesta-8,24-dien-3beta-ol + NADPH + O2 -> 4,4-dimethyl-5alpha-cholesta-8,14,24-trien-3beta-ol + formate + H2O + NADP+ in the cytosol. MAR01479 (EC 1.14.13.70), encoded by CYP51A1. PMID 11111101. Closed in the default model.
- 4,4-dimethyl-5alpha-cholesta-8,14,24-trien-3beta-ol + H+ + NADPH -> 14-demethyllanosterol + NADP+ in the cytosol. MAR01484 (EC 1.3.1.70), encoded by LBR or TM7SF2. PMID 16784888, 11969204, 7946524.
- 14-demethyllanosterol + H+ + NADPH + O2 -> 4alpha-hydroxymethyl-4beta-methyl-5alpha-cholesta-8,24-dien-3beta-ol + H2O + NADP+ in the cytosol. MAR01490 (EC 1.14.13.72), encoded by MSMO1 or FAXDC2.
- 4alpha-hydroxymethyl-4beta-methyl-5alpha-cholesta-8,24-dien-3beta-ol + H+ + NADPH + O2 -> 4alpha-formyl-4beta-methyl-5alpha-cholesta-8,24-dien-3beta-ol + 2 H2O + NADP+ in the cytosol. MAR01493 (EC 1.14.13.72), encoded by MSMO1 or FAXDC2.
- 4alpha-formyl-4beta-methyl-5alpha-cholesta-8,24-dien-3beta-ol + H+ + NADPH + O2 -> 4alpha-carboxy-4beta-methyl-5alpha-cholesta-8,24-dien-3beta-ol + H2O + NADP+ in the cytosol. MAR01494 (EC 1.14.13.72), encoded by MSMO1 or FAXDC2.
- 4alpha-carboxy-4beta-methyl-5alpha-cholesta-8,24-dien-3beta-ol + NADP+ -> 3-keto-4-methylzymosterol + CO2 + H+ + NADPH in the cytosol. MAR01495 (EC 1.1.1.170), encoded by NSDHL or MAGEA2B or MAGEA2. PMID 10369263, 11969204, 12837764, 14506130, 7946524.
- 3-keto-4-methylzymosterol + 3 H+ + NADP+ <-> 4alpha-methylzymosterol + NADPH in the cytosol. MAR01500 (EC 1.1.1.270), encoded by HSD17B7. PMID 11969204, 10544267, 12732193, 12829805.
- 4alpha-methylzymosterol + H+ + NADPH + O2 -> 4alpha-hydroxymethyl-5alpha-cholesta-8,24-dien-3beta-ol + H2O + NADP+ in the cytosol. MAR01502 (EC 1.14.13.72), encoded by MSMO1 or FAXDC2.
- 4alpha-hydroxymethyl-5alpha-cholesta-8,24-dien-3beta-ol + H+ + NADPH + O2 -> 4alpha-formyl-5alpha-cholesta-8,24-dien-3beta-ol + 2 H2O + NADP+ in the cytosol. MAR01503 (EC 1.14.13.72), encoded by MSMO1 or FAXDC2.
- 4alpha-formyl-5alpha-cholesta-8,24-dien-3beta-ol + H+ + NADPH + O2 -> 4alpha-carboxy-5alpha-cholesta-8,24-dien-3beta-ol + H2O + NADP+ in the cytosol. MAR01504 (EC 1.14.13.72), encoded by MSMO1 or FAXDC2.
- 4alpha-carboxy-5alpha-cholesta-8,24-dien-3beta-ol + NADP+ -> 5alpha-cholesta-8,24-dien-3-one + CO2 + H+ + NADPH in the cytosol. MAR01505 (EC 1.1.1.170), encoded by NSDHL. PMID 14506130.
- 5alpha-cholesta-8,24-dien-3-one + H+ + NADPH -> NADP+ + zymosterol in the cytosol. MAR01509 (EC 1.1.1.270), encoded by HSD17B7. PMID 11969204.
- zymosterol -> 5alpha-cholesta-7,24-dien-3beta-ol in the cytosol. MAR01512 (EC 5.3.3.5), encoded by EBP. PMID 10391218, 10391219, 12133002, 2422166, 7946524.
- 5alpha-cholesta-7,24-dien-3beta-ol + H+ + NADPH + O2 -> 7-dehydrodesmosterol + 2 H2O + NADP+ in the cytosol. MAR01516 (EC 1.14.21.6), encoded by SC5D. PMID 12189593, 12812989, 11969204.
- 7-dehydrodesmosterol + H+ + NADPH -> desmosterol + NADP+ in the cytosol. MAR01519 (EC 1.3.1.21), encoded by DHCR7. PMID 9465114, 15670717, 9465114, 11111101.
- desmosterol + H+ + NADPH -> cholesterol + NADP+ in the cytosol. MAR01526 (EC 1.3.1.72), encoded by DHCR24. PMID 11519011, 15670717, 7946524, 9465114. Closed in the default model.
- 4alpha-carboxy-4beta-methyl-5alpha-cholesta-8,24-dien-3beta-ol + NAD+ -> 3-keto-4-methylzymosterol + CO2 + H+ + NADH in the cytosol. MAR01496 (EC 1.1.1.170), encoded by NSDHL. PMID 14506130, 10369263, 11969204, 12837764, 14506130, 7946524. Closed in the default model.

Genes: HMGCR, MVK, PMVK, IDI1, IDI2, FDFT1, SQLE, LSS, CYP51A1, LBR, TM7SF2, MSMO1, FAXDC2, NSDHL, MAGEA2B, MAGEA2, HSD17B7, EBP, SC5D, DHCR7, DHCR24